# Glyoxylate and dicarboxylate metabolism - Bacillus cereus E33L
KEGG pathway bcz00630
Organism: Bacillus cereus E33L (Prokaryotes > Bacteria > Bacilli > Bacillus)
Derived from the reference map by orthology, which does not show that the pathway is active here.
Class: Metabolism > Carbohydrate metabolism

## Glyoxylate cycle (module M00012, complete in this genome)
Step 1: Acetyl-CoA + Oxaloacetate <=> Citrate. Citrate + CoA <=> Acetyl-CoA + H2O + Oxaloacetate (R00351, EC 2.3.3.1, 2.3.3.5). Catalysed by citrate synthase: mmgD (BCE33L2111), citZ (BCE33L4335).
Step 2: Citrate <=> cis-Aconitate. Citrate <=> cis-Aconitate + H2O (R01325, EC 4.2.1.3). Catalysed by aconitate hydratase: citB (BCE33L3320).
Step 3: cis-Aconitate <=> Isocitrate. Isocitrate <=> cis-Aconitate + H2O (R01900, EC 4.2.1.3). Catalysed by aconitate hydratase: citB.
Step 4: Isocitrate => Glyoxylate. Isocitrate <=> Succinate + Glyoxylate (R00479, EC 4.1.3.1). Catalysed by isocitrate/methylisocitrate lyase: aceA (BCE33L1030).
Step 5: Acetyl-CoA + Glyoxylate <=> (S)-Malate. (S)-Malate + CoA <=> Acetyl-CoA + H2O + Glyoxylate (R00472, EC 2.3.3.9). Catalysed by malate synthase: aceB (BCE33L1029).
Step 6: (S)-Malate <=> Oxaloacetate. (S)-Malate + NAD+ <=> Oxaloacetate + NADH + H+ (R00342, EC 1.1.1.37). Catalysed by malate dehydrogenase: mdh (BCE33L4333).

## Further reactions
  Acetyl-CoA => Acetoacetyl-CoA. 2 Acetyl-CoA <=> CoA + Acetoacetyl-CoA (R00238, EC 2.3.1.9). Catalysed by acetyl-CoA C-acetyltransferase: mmgA (BCE33L3329), thl (BCE33L3780), atoB (BCE33L5044).
  Acetoacetyl-CoA => (R)-3-Hydroxybutanoyl-CoA. (R)-3-Hydroxybutanoyl-CoA + NADP+ <=> Acetoacetyl-CoA + NADPH + H+ (R01977, EC 1.1.1.36). Catalysed by acetoacetyl-CoA reductase: phaB (BCE33L1209).
  (R)-3-Hydroxybutanoyl-CoA => Crotonoyl-CoA. (R)-3-Hydroxybutanoyl-CoA <=> Crotonoyl-CoA + H2O (R03027, EC 4.2.1.55). Catalysed by 3-hydroxybutyryl-CoA dehydratase: crt (BCE33L1205), BCE33L1747.
  (2S)-Ethylmalonyl-CoA <=> (2R)-Ethylmalonyl-CoA (R09979, EC 5.1.99.1). Catalysed by methylmalonyl-CoA/ethylmalonyl-CoA epimerase: BCE33L1730.
  (S)-Methylmalonyl-CoA => (R)-Methylmalonyl-CoA. (R)-Methylmalonyl-CoA <=> (S)-Methylmalonyl-CoA (R02765, EC 5.1.99.1). Catalysed by methylmalonyl-CoA/ethylmalonyl-CoA epimerase: BCE33L1730.
  2-Phosphoglycolate => Glycolate. 2-Phosphoglycolate + H2O <=> Glycolate + Orthophosphate (R01334, EC 3.1.3.18). Catalysed by phosphoglycolate phosphatase: BCE33L0296, gph (BCE33L2003), gph (BCE33L2014).
  Glycolate + Oxygen <=> Glyoxylate + Hydrogen peroxide (R00475, EC 1.1.3.15). Catalysed by glycolate dehydrogenase FAD-linked subunit: glcD (BCE33L1190); glycolate dehydrogenase iron-sulfur subunit: glcF (BCE33L1189).
  Hydrogen peroxide => Oxygen. 2 Hydrogen peroxide <=> Oxygen + 2 H2O (R00009, EC 1.11.1.6). Catalysed by catalase: katB (BCE33L0747), katB (BCE33L1055), katX (BCE33L2747), kat (BCE33L2865).
  Glycine => L-Serine. 5,10-Methylenetetrahydrofolate + Glycine + H2O <=> Tetrahydrofolate + L-Serine (R00945, EC 2.1.2.1). Catalysed by glycine hydroxymethyltransferase: glyA (BCE33L5015).
  Hydroxypyruvate => D-Glycerate. D-Glycerate + NAD+ <=> Hydroxypyruvate + NADH + H+ (R01388, EC 1.1.1.81). Catalysed by glyoxylate/hydroxypyruvate/2-ketogluconate reductase: BCE33L4635.
  Hydroxypyruvate => D-Glycerate. D-Glycerate + NADP+ <=> Hydroxypyruvate + NADPH + H+ (R01392, EC 1.1.1.79, 1.1.1.81). Catalysed by glyoxylate/hydroxypyruvate/2-ketogluconate reductase: BCE33L4635.
  Glycine => Ammonia. Glycine + Tetrahydrofolate + NAD+ <=> 5,10-Methylenetetrahydrofolate + Ammonia + CO2 + NADH + H+ (R01221, EC 1.4.1.27). Catalysed by glycine cleavage system P protein (glycine dehydrogenase) subunit 1: BCE33L3980; glycine cleavage system P protein (glycine dehydrogenase) subunit 2: BCE33L3979; dihydrolipoyl dehydrogenase: acoL (BCE33L2502), pdhD (BCE33L3728), bfmbC (BCE33L3915); glycine cleavage system T protein (aminomethyltransferase): gcvT (BCE33L3981); glycine cleavage system H protein: gcvH (BCE33L4716).
  Formate <=> CO2. Formate + NAD+ <=> H+ + CO2 + NADH (R00519, EC 1.17.1.9). Catalysed by formate dehydrogenase major subunit: fdhF (BCE33L0501), fdhF (BCE33L3281).
  Glycolate <=> Glyoxylate. Glycolate + NADP+ <=> Glyoxylate + NADPH + H+ (R00465, EC 1.1.1.79). Catalysed by glyoxylate/hydroxypyruvate/2-ketogluconate reductase: BCE33L4635.
  Glycolate => Glyoxylate. Glycolate + Acceptor <=> Glyoxylate + Reduced acceptor (R00476, EC 1.1.99.14). Catalysed by glycolate dehydrogenase FAD-linked subunit: glcD; glycolate dehydrogenase iron-sulfur subunit: glcF.
  L-Glutamate => L-Glutamine. ATP + L-Glutamate + Ammonia <=> ADP + Orthophosphate + L-Glutamine (R00253, EC 6.3.1.2). Catalysed by glutamine synthetase: glnA (BCE33L3462).
  D-Glycerate => 2-Phospho-D-glycerate. D-Glycerate + ATP <=> 2-Phospho-D-glycerate + ADP (R08572, EC 2.7.1.165). Catalysed by glycerate 2-kinase: garK (BCE33L0146).
  Acetate => Acetyl-CoA. ATP + Acetate + CoA <=> AMP + Diphosphate + Acetyl-CoA (R00235, EC 6.2.1.1). Catalysed by acetyl-CoA synthetase: acs (BCE33L2292), acsA (BCE33L4389), acsA (BCE33L4411).
  4-Hydroxy-2-oxoglutarate <=> Pyruvate + Glyoxylate (R00470, EC 4.1.3.42). Catalysed by 2-dehydro-3-deoxyphosphogluconate aldolase / (4S)-4-hydroxy-2-oxoglutarate aldolase: kdgA (pE33L466_0341).
  N-Formylderivatives => Formate. Formamide + H2O <=> Formate + Ammonia (R00524, EC 3.5.1.49). Catalysed by formamidase: BCE33L3699.
  N-Formylderivatives => Formate. L-Formylkynurenine + H2O <=> Formate + L-Kynurenine (R01959, EC 3.5.1.9). Catalysed by arylformamidase: conserved hypothetical protein (BCE33L2487).

## Compounds on the reference map, across all species
Oxygen; CO2; Ammonia; Pyruvate; Acetyl-CoA; L-Glutamate; 2-Oxoglutarate; Hydrogen peroxide; Acetate; Oxaloacetate; Glycine; Succinate; Glyoxylate; Formate; L-Glutamine; L-Serine; Succinyl-CoA; Propanoyl-CoA; Glycerone phosphate; Butanoyl-CoA; (S)-Malate; Citrate; Glycolate; Hydroxypyruvate; 3-Phospho-D-glycerate; Oxalate; D-Glycerate; Glycolaldehyde; Isocitrate; Oxalyl-CoA; Acetoacetyl-CoA; cis-Aconitate; meso-Tartaric acid; 2-Phospho-D-glycerate; (S)-Methylmalonyl-CoA; Formyl-CoA; Crotonoyl-CoA; Pentanoyl-CoA; (R,R)-Tartaric acid; Dihydroxyfumarate; 2-Phosphoglycolate; 4-Hydroxy-2-oxoglutarate; 2-Hydroxy-3-oxopropanoate; D-Ribulose 1,5-bisphosphate; (R)-Methylmalonyl-CoA; Ethylene glycol; Mesaconate; 3-Ethylmalate; 3-Oxalomalate; 3-Propylmalate; Formyl phosphate; 2-Hydroxy-3-oxoadipate; 2-Hydroxy-3-oxosuccinate; trans-2,3-Epoxysuccinate; (R)-3-Hydroxybutanoyl-CoA; L-threo-3-Methylaspartate; L-Malyl-CoA; L-erythro-3-Methylmalyl-CoA; 2-Methylfumaryl-CoA; N-Formylderivatives; (2S)-Ethylmalonyl-CoA; (2S)-Methylsuccinyl-CoA; (2R)-Ethylmalonyl-CoA; D-Ribulose 1-phosphate

## Modules complete in this genome
  Glyoxylate cycle (M00012)
  Glycine cleavage system (M00621)

## Related pathways
  Glycolysis / Gluconeogenesis; Citrate cycle (TCA cycle); Pentose phosphate pathway; Ascorbate and aldarate metabolism; Fatty acid degradation; Purine metabolism; Alanine, aspartate and glutamate metabolism; Glycine, serine and threonine metabolism; Pyruvate metabolism; Carbon fixation by Calvin cycle; Vitamin B6 metabolism; Nitrogen metabolism
